A KEGG organism pathway
Organism: Streptomyces chengbuensis (Prokaryotes > Bacteria > Actinomycetota > Streptomyces) (part 1 of 9)
Genes are placed on KEGG's reference pathway by orthology. The organism may not use every step.

[Reaction sequence 1 (genes listed for only part of it)]
Step 1: Palmitoyl-CoA <=> trans-Hexadec-2-enoyl-CoA. Palmitoyl-CoA + FAD <=> trans-Hexadec-2-enoyl-CoA + FADH2 (R01279, EC 1.3.8.7, 1.3.8.8). Catalysed by acyl-CoA dehydrogenase: QRN89_02035, QRN89_06595; long-chain-acyl-CoA dehydrogenase: QRN89_12385, QRN89_30960.
Step 2: trans-Hexadec-2-enoyl-CoA <=> (S)-3-Hydroxyhexadecanoyl-CoA. (S)-3-Hydroxyhexadecanoyl-CoA <=> trans-Hexadec-2-enoyl-CoA + H2O (R04738, EC 4.2.1.17). Catalysed by enoyl-CoA hydratase: QRN89_24405; 3-hydroxyacyl-CoA dehydrogenase / enoyl-CoA hydratase / 3-hydroxybutyryl-CoA epimerase: QRN89_30970.
Step 3: (S)-3-Hydroxyhexadecanoyl-CoA <=> 3-Oxopalmitoyl-CoA. (S)-3-Hydroxyhexadecanoyl-CoA + NAD+ <=> 3-Oxopalmitoyl-CoA + NADH + H+ (R04737, EC 1.1.1.35). Catalysed by 3-hydroxyacyl-CoA dehydrogenase / enoyl-CoA hydratase / 3-hydroxybutyryl-CoA epimerase: QRN89_30970.
Step 4: 3-Oxopalmitoyl-CoA <=> Tetradecanoyl-CoA + Acetyl-CoA. Tetradecanoyl-CoA + Acetyl-CoA <=> CoA + 3-Oxopalmitoyl-CoA (R03991, EC 2.3.1.16). Catalysed by acetyl-CoA acyltransferase: QRN89_08300, QRN89_10215, QRN89_10350, QRN89_26790.
Step 5: Tetradecanoyl-CoA <=> trans-Tetradec-2-enoyl-CoA. Tetradecanoyl-CoA + FAD <=> trans-Tetradec-2-enoyl-CoA + FADH2 (R03990, EC 1.3.8.7, 1.3.8.8). Catalysed by acyl-CoA dehydrogenase: QRN89_02035, QRN89_06595; long-chain-acyl-CoA dehydrogenase: QRN89_12385, QRN89_30960.
Step 6: trans-Tetradec-2-enoyl-CoA <=> (S)-3-Hydroxytetradecanoyl-CoA. (S)-3-Hydroxytetradecanoyl-CoA <=> trans-Tetradec-2-enoyl-CoA + H2O (R04740, EC 4.2.1.17). Catalysed by enoyl-CoA hydratase: QRN89_24405; 3-hydroxyacyl-CoA dehydrogenase / enoyl-CoA hydratase / 3-hydroxybutyryl-CoA epimerase: QRN89_30970.
Step 7: (S)-3-Hydroxytetradecanoyl-CoA <=> 3-Oxotetradecanoyl-CoA. (S)-3-Hydroxytetradecanoyl-CoA + NAD+ <=> 3-Oxotetradecanoyl-CoA + NADH (R04739, EC 1.1.1.35). Catalysed by 3-hydroxyacyl-CoA dehydrogenase / enoyl-CoA hydratase / 3-hydroxybutyryl-CoA epimerase: QRN89_30970.
Step 8: 3-Oxotetradecanoyl-CoA <=> Lauroyl-CoA + Acetyl-CoA. Lauroyl-CoA + Acetyl-CoA <=> CoA + 3-Oxotetradecanoyl-CoA (R03858, EC 2.3.1.16). Catalysed by acetyl-CoA acyltransferase: QRN89_08300, QRN89_10215, QRN89_10350, QRN89_26790.
Step 9: Lauroyl-CoA <=> 2-trans-Dodecenoyl-CoA. Lauroyl-CoA + FAD <=> 2-trans-Dodecenoyl-CoA + FADH2 (R03857, EC 1.3.8.7, 1.3.8.8). Catalysed by acyl-CoA dehydrogenase: QRN89_02035, QRN89_06595; long-chain-acyl-CoA dehydrogenase: QRN89_12385, QRN89_30960.
Step 10: 2-trans-Dodecenoyl-CoA <=> (S)-3-Hydroxydodecanoyl-CoA. (S)-3-Hydroxydodecanoyl-CoA <=> 2-trans-Dodecenoyl-CoA + H2O (R04170, EC 4.2.1.17). Catalysed by enoyl-CoA hydratase: QRN89_24405; 3-hydroxyacyl-CoA dehydrogenase / enoyl-CoA hydratase / 3-hydroxybutyryl-CoA epimerase: QRN89_30970.
Step 11: (S)-3-Hydroxydodecanoyl-CoA <=> 3-Oxododecanoyl-CoA. (S)-3-Hydroxydodecanoyl-CoA + NAD+ <=> 3-Oxododecanoyl-CoA + NADH + H+ (R04741, EC 1.1.1.35). Catalysed by 3-hydroxyacyl-CoA dehydrogenase / enoyl-CoA hydratase / 3-hydroxybutyryl-CoA epimerase: QRN89_30970.
Step 12: 3-Oxododecanoyl-CoA <=> Decanoyl-CoA + Acetyl-CoA. Decanoyl-CoA + Acetyl-CoA <=> CoA + 3-Oxododecanoyl-CoA (R04742, EC 2.3.1.16). Catalysed by acetyl-CoA acyltransferase: QRN89_08300, QRN89_10215, QRN89_10350, QRN89_26790.
Step 13: Decanoyl-CoA <=> trans-Dec-2-enoyl-CoA. Decanoyl-CoA + FAD <=> trans-Dec-2-enoyl-CoA + FADH2 (R04754, EC 1.3.8.7, 1.3.8.8). Catalysed by acyl-CoA dehydrogenase: QRN89_02035, QRN89_06595; long-chain-acyl-CoA dehydrogenase: QRN89_12385, QRN89_30960.
Step 14: trans-Dec-2-enoyl-CoA <=> (S)-Hydroxydecanoyl-CoA. (S)-Hydroxydecanoyl-CoA <=> trans-Dec-2-enoyl-CoA + H2O (R04744, EC 4.2.1.17). Catalysed by enoyl-CoA hydratase: QRN89_24405; 3-hydroxyacyl-CoA dehydrogenase / enoyl-CoA hydratase / 3-hydroxybutyryl-CoA epimerase: QRN89_30970.
Step 15: (S)-Hydroxydecanoyl-CoA <=> 3-Oxodecanoyl-CoA. Reaction R04743. No gene is listed for this step.
Step 16: 3-Oxodecanoyl-CoA <=> Octanoyl-CoA + Acetyl-CoA. Octanoyl-CoA + Acetyl-CoA <=> CoA + 3-Oxodecanoyl-CoA (R03778, EC 2.3.1.16). Catalysed by acetyl-CoA acyltransferase: QRN89_08300, QRN89_10215, QRN89_10350, QRN89_26790.
Step 17: Octanoyl-CoA <=> trans-Oct-2-enoyl-CoA. Octanoyl-CoA + FAD <=> trans-Oct-2-enoyl-CoA + FADH2 (R03777, EC 1.3.8.7, 1.3.8.8). Catalysed by acyl-CoA dehydrogenase: QRN89_02035, QRN89_06595; long-chain-acyl-CoA dehydrogenase: QRN89_12385, QRN89_30960.
Step 18: trans-Oct-2-enoyl-CoA <=> (S)-3-Hydroxyoctanoyl-CoA. (S)-3-Hydroxyoctanoyl-CoA <=> trans-Oct-2-enoyl-CoA + H2O (R04746, EC 4.2.1.17). Catalysed by enoyl-CoA hydratase: QRN89_24405; 3-hydroxyacyl-CoA dehydrogenase / enoyl-CoA hydratase / 3-hydroxybutyryl-CoA epimerase: QRN89_30970.
Step 19: (S)-3-Hydroxyoctanoyl-CoA <=> 3-Oxooctanoyl-CoA. (S)-3-Hydroxyoctanoyl-CoA + NAD+ <=> 3-Oxooctanoyl-CoA + NADH + H+ (R04745, EC 1.1.1.35). Catalysed by 3-hydroxyacyl-CoA dehydrogenase / enoyl-CoA hydratase / 3-hydroxybutyryl-CoA epimerase: QRN89_30970.
Step 20: 3-Oxooctanoyl-CoA <=> Hexanoyl-CoA + Acetyl-CoA. Hexanoyl-CoA + Acetyl-CoA <=> CoA + 3-Oxooctanoyl-CoA (R04747, EC 2.3.1.16). Catalysed by acetyl-CoA acyltransferase: QRN89_08300, QRN89_10215, QRN89_10350, QRN89_26790.
Step 21: Hexanoyl-CoA <=> trans-Hex-2-enoyl-CoA. Hexanoyl-CoA + FAD <=> trans-Hex-2-enoyl-CoA + FADH2 (R04751, EC 1.3.8.7, 1.3.8.8). Catalysed by acyl-CoA dehydrogenase: QRN89_02035, QRN89_06595; long-chain-acyl-CoA dehydrogenase: QRN89_12385, QRN89_30960.
Step 22: trans-Hex-2-enoyl-CoA <=> (S)-Hydroxyhexanoyl-CoA. (S)-Hydroxyhexanoyl-CoA <=> trans-Hex-2-enoyl-CoA + H2O (R04749, EC 4.2.1.17). Catalysed by enoyl-CoA hydratase: QRN89_24405; 3-hydroxyacyl-CoA dehydrogenase / enoyl-CoA hydratase / 3-hydroxybutyryl-CoA epimerase: QRN89_30970.
Step 23: (S)-Hydroxyhexanoyl-CoA <=> 3-Oxohexanoyl-CoA. (S)-Hydroxyhexanoyl-CoA + NAD+ <=> 3-Oxohexanoyl-CoA + NADH + H+ (R04748, EC 1.1.1.35). Catalysed by 3-hydroxyacyl-CoA dehydrogenase / enoyl-CoA hydratase / 3-hydroxybutyryl-CoA epimerase: QRN89_30970.
Step 24: 3-Oxohexanoyl-CoA <=> Butanoyl-CoA + Acetyl-CoA. Acetyl-CoA + Butanoyl-CoA <=> CoA + 3-Oxohexanoyl-CoA (R01177, EC 2.3.1.16, 2.3.1.9). Catalysed by acetyl-CoA C-acetyltransferase: QRN89_02260, QRN89_13985, QRN89_24035, QRN89_30965; acetyl-CoA acyltransferase: QRN89_08300, QRN89_10215, QRN89_10350, QRN89_26790.
Step 25: Butanoyl-CoA <=> Crotonoyl-CoA. Butanoyl-CoA + FAD <=> FADH2 + Crotonoyl-CoA (R01175, EC 1.3.8.7). Catalysed by acyl-CoA dehydrogenase: QRN89_02035, QRN89_06595.
Step 26: Crotonoyl-CoA <=> (S)-3-Hydroxybutanoyl-CoA. (S)-3-Hydroxybutanoyl-CoA <=> Crotonoyl-CoA + H2O (R03026, EC 4.2.1.17). Catalysed by enoyl-CoA hydratase: QRN89_24405; 3-hydroxyacyl-CoA dehydrogenase / enoyl-CoA hydratase / 3-hydroxybutyryl-CoA epimerase: QRN89_30970.
Step 27: (S)-3-Hydroxybutanoyl-CoA <=> Acetoacetyl-CoA. (S)-3-Hydroxybutanoyl-CoA + NAD+ <=> Acetoacetyl-CoA + NADH + H+ (R01975, EC 1.1.1.35). Catalysed by 3-hydroxyacyl-CoA dehydrogenase / enoyl-CoA hydratase / 3-hydroxybutyryl-CoA epimerase: QRN89_30970.
Step 28: Acetoacetyl-CoA <=> Acetyl-CoA. 2 Acetyl-CoA <=> CoA + Acetoacetyl-CoA (R00238, EC 2.3.1.16, 2.3.1.9). Catalysed by acetyl-CoA C-acetyltransferase: QRN89_02260, QRN89_13985, QRN89_24035, QRN89_30965; acetyl-CoA acyltransferase: QRN89_08300, QRN89_10215, QRN89_10350, QRN89_26790.

[Reaction sequence 2]
Step 1: Acetyl-CoA + Oxaloacetate <=> Citrate. Citrate + CoA <=> Acetyl-CoA + H2O + Oxaloacetate (R00351, EC 2.3.3.1). Catalysed by citrate synthase: QRN89_12225, QRN89_15480, QRN89_26070, QRN89_26075.
Step 2: Citrate <=> Isocitrate. Citrate <=> cis-Aconitate + H2O (R01325, EC 4.2.1.3). Catalysed by aconitate hydratase A / 2-methylisocitrate dehydratase: acnA (QRN89_26705). Then: Isocitrate <=> cis-Aconitate + H2O (R01900, EC 4.2.1.3). Catalysed by aconitate hydratase A / 2-methylisocitrate dehydratase: acnA. Alternatively: Citrate <=> Isocitrate (R01324, EC 4.2.1.3). Catalysed by aconitate hydratase A / 2-methylisocitrate dehydratase: acnA.
Step 3: Isocitrate <=> 2-Oxoglutarate. Isocitrate + NADP+ <=> Oxalosuccinate + NADPH + H+ (R01899, EC 1.1.1.42). Catalysed by isocitrate dehydrogenase: QRN89_03440. Then: Oxalosuccinate <=> 2-Oxoglutarate + CO2 (R00268, EC 1.1.1.42). Catalysed by isocitrate dehydrogenase: QRN89_03440. Alternatively: Isocitrate + NADP+ <=> 2-Oxoglutarate + CO2 + NADPH + H+ (R00267, EC 1.1.1.42). Catalysed by isocitrate dehydrogenase: QRN89_03440.
Step 4: 2-Oxoglutarate + Enzyme N6-(lipoyl)lysine => [Dihydrolipoyllysine-residue succinyltransferase] S-succinyldihydrolipoyllysine. 2-Oxoglutarate + Thiamin diphosphate <=> 3-Carboxy-1-hydroxypropyl-ThPP + CO2 (R00621, EC 1.2.4.2). Catalysed by multifunctional 2-oxoglutarate metabolism enzyme: QRN89_23345. Then: 3-Carboxy-1-hydroxypropyl-ThPP + Enzyme N6-(lipoyl)lysine <=> [Dihydrolipoyllysine-residue succinyltransferase] S-succinyldihydrolipoyllysine + Thiamin diphosphate (R03316, EC 1.2.4.2). Catalysed by multifunctional 2-oxoglutarate metabolism enzyme: QRN89_23345. Alternatively: 2-Oxoglutarate + Enzyme N6-(lipoyl)lysine <=> [Dihydrolipoyllysine-residue succinyltransferase] S-succinyldihydrolipoyllysine + CO2 (R01700, EC 1.2.4.2). Catalysed by multifunctional 2-oxoglutarate metabolism enzyme: QRN89_23345.
Step 5: [Dihydrolipoyllysine-residue succinyltransferase] S-succinyldihydrolipoyllysine => Succinyl-CoA + Enzyme N6-(dihydrolipoyl)lysine. Succinyl-CoA + Enzyme N6-(dihydrolipoyl)lysine <=> CoA + [Dihydrolipoyllysine-residue succinyltransferase] S-succinyldihydrolipoyllysine (R02570, EC 2.3.1.61). Catalysed by multifunctional 2-oxoglutarate metabolism enzyme: QRN89_23345.
Step 6: Enzyme N6-(dihydrolipoyl)lysine <=> Enzyme N6-(lipoyl)lysine. Enzyme N6-(dihydrolipoyl)lysine + NAD+ <=> Enzyme N6-(lipoyl)lysine + NADH + H+ (R07618, EC 1.8.1.4). Catalysed by dihydrolipoyl dehydrogenase: lpdA (QRN89_09145).
  Alternative to steps 4-5: 2-Oxoglutarate <=> Succinyl-CoA. 2 Reduced ferredoxin + Succinyl-CoA + CO2 + 2 H+ <=> 2 Oxidized ferredoxin + 2-Oxoglutarate + CoA (R01197, EC 1.2.7.11, 1.2.7.3). Catalysed by 2-oxoglutarate/2-oxoacid ferredoxin oxidoreductase subunit alpha: QRN89_20395; 2-oxoglutarate/2-oxoacid ferredoxin oxidoreductase subunit beta: QRN89_20390.
Step 7: Succinyl-CoA <=> Succinate. ATP + Succinate + CoA <=> ADP + Orthophosphate + Succinyl-CoA (R00405, EC 6.2.1.5). Catalysed by succinyl-CoA synthetase alpha subunit: sucD (QRN89_21230), sucD (QRN89_29140); succinyl-CoA synthetase beta subunit: sucC (QRN89_21225), sucC (QRN89_29135).
Step 8: Succinate <=> Fumarate. Quinone + Succinate <=> Hydroquinone + Fumarate (R02164, EC 1.3.5.1). Catalysed by succinate dehydrogenase flavoprotein subunit: sdhA (QRN89_21445), QRN89_22440, QRN89_31805, QRN89_31960; succinate dehydrogenase iron-sulfur subunit: QRN89_21440, QRN89_22435, QRN89_31810; succinate dehydrogenase cytochrome b subunit: sdhC (QRN89_21455), QRN89_31800; succinate dehydrogenase membrane anchor subunit: QRN89_21450.
Step 9: Fumarate <=> (S)-Malate. (S)-Malate <=> Fumarate + H2O (R01082, EC 4.2.1.2). Catalysed by fumarate hydratase, class I: QRN89_22305; fumarate hydratase, class II: QRN89_22300.
Step 10: (S)-Malate <=> Oxaloacetate. (S)-Malate + NAD+ <=> Oxaloacetate + NADH + H+ (R00342, EC 1.1.1.37). Catalysed by malate dehydrogenase: QRN89_21280.

[Reaction sequence 3]
Step 1: beta-D-Glucose 6-phosphate <=> D-Glucono-1,5-lactone 6-phosphate. beta-D-Glucose 6-phosphate + NADP+ <=> D-Glucono-1,5-lactone 6-phosphate + NADPH + H+ (R02736, EC 1.1.1.363, 1.1.1.49). Catalysed by glucose-6-phosphate 1-dehydrogenase: zwf (QRN89_07830), zwf (QRN89_27050). Alternatively: beta-D-Glucose 6-phosphate + NAD+ <=> D-Glucono-1,5-lactone 6-phosphate + NADH + H+ (R10907, EC 1.1.1.363). Catalysed by glucose-6-phosphate 1-dehydrogenase: zwf.
Step 2: D-Glucono-1,5-lactone 6-phosphate <=> 6-Phospho-D-gluconate. D-Glucono-1,5-lactone 6-phosphate + H2O <=> 6-Phospho-D-gluconate (R02035, EC 3.1.1.31). Catalysed by 6-phosphogluconolactonase: pgl (QRN89_07840).
Step 3: 6-Phospho-D-gluconate <=> D-Ribulose 5-phosphate. 6-Phospho-D-gluconate + NADP+ <=> D-Ribulose 5-phosphate + CO2 + NADPH + H+ (R01528, EC 1.1.1.44). Catalysed by 6-phosphogluconate dehydrogenase: gnd (QRN89_17695), gnd (QRN89_27045), gndA (QRN89_31620). Alternatively: 6-Phospho-D-gluconate + NAD+ <=> D-Ribulose 5-phosphate + CO2 + NADH + H+ (R10221, EC 1.1.1.343). Catalysed by 6-phosphogluconate dehydrogenase: gnd, gndA.
Step 4: D-Ribulose 5-phosphate <=> D-Xylulose 5-phosphate (R01529, EC 5.1.3.1). Catalysed by ribulose-phosphate 3-epimerase: rpe (QRN89_05395).
Step 5: From the product of step 3: D-Ribulose 5-phosphate <=> D-Ribose 5-phosphate. D-Ribose 5-phosphate <=> D-Ribulose 5-phosphate (R01056, EC 5.3.1.6). Catalysed by ribose 5-phosphate isomerase B: QRN89_11815.
Step 6: D-Ribose 5-phosphate + D-Xylulose 5-phosphate <=> Sedoheptulose 7-phosphate + D-Glyceraldehyde 3-phosphate. Sedoheptulose 7-phosphate + D-Glyceraldehyde 3-phosphate <=> D-Ribose 5-phosphate + D-Xylulose 5-phosphate (R01641, EC 2.2.1.1). Catalysed by transketolase: tkt (QRN89_07820), tkt (QRN89_27040).
Step 7: Sedoheptulose 7-phosphate + D-Glyceraldehyde 3-phosphate <=> D-Erythrose 4-phosphate + D-Fructose 6-phosphate (R08575, EC 2.2.1.2). Catalysed by transaldolase: tal (QRN89_07825).
Step 8: D-Erythrose 4-phosphate + D-Xylulose 5-phosphate <=> D-Fructose 6-phosphate + D-Glyceraldehyde 3-phosphate. D-Fructose 6-phosphate + D-Glyceraldehyde 3-phosphate <=> D-Erythrose 4-phosphate + D-Xylulose 5-phosphate (R01067, EC 2.2.1.1). Catalysed by transketolase: tkt.
Step 9: D-Fructose 6-phosphate <=> alpha-D-Glucose 6-phosphate. alpha-D-Glucose 6-phosphate <=> D-Fructose 6-phosphate (R13199, EC 5.3.1.9). Catalysed by glucose-6-phosphate isomerase: pgi (QRN89_07855).
Step 10: alpha-D-Glucose 6-phosphate <=> beta-D-Glucose 6-phosphate (R02739, EC 5.3.1.9). Catalysed by glucose-6-phosphate isomerase: pgi.

[Reaction sequence 4 (genes listed for only part of it)]
Step 1: Malonyl-CoA <=> 3,5,7,9,11,13,15-Heptaoxo-hexadecanoyl-[acp]. 8 Malonyl-CoA + Acyl-carrier protein <=> 3,5,7,9,11,13,15-Heptaoxo-hexadecanoyl-[acp] + 8 CO2 + 8 CoA (R09258, EC 2.3.1.-). Catalysed by minimal PKS ketosynthase (KS/KS alpha): QRN89_14895; minimal PKS chain-length factor (CLF/KS beta): QRN89_14890; minimal PKS acyl carrier protein: QRN89_14885.
Step 2: 3,5,7,9,11,13,15-Heptaoxo-hexadecanoyl-[acp] <=> 7,9,12-Octaketide intermediate 1 (R09259). Catalysed by minimal PKS ketosynthase (KS/KS alpha): QRN89_14895; minimal PKS chain-length factor (CLF/KS beta): QRN89_14890; minimal PKS acyl carrier protein: QRN89_14885.
Step 3: 7,9,12-Octaketide intermediate 1 <=> 7,9,12-Octaketide intermediate 2. 7,9,12-Octaketide intermediate 1 + NADPH + H+ <=> 7,9,12-Octaketide intermediate 2 + NADP+ (R09262, EC 1.1.1.-). Catalysed by ketoreductase: fabG (QRN89_14860).
Step 4: 7,9,12-Octaketide intermediate 2 <=> 7,9,12-Octaketide intermediate 3. Reaction R09265. No gene is listed for this step.
Step 5: 7,9,12-Octaketide intermediate 3 <=> Octaketide bicyclic intermediate. 7,9,12-Octaketide intermediate 3 <=> Octaketide bicyclic intermediate + H2O (R09305, EC 4.-.-.-). Catalysed by cyclase: QRN89_06580.
Step 6: From the substrate of step 1: Malonamoyl-[acyl-carrier protein] + Malonyl-CoA <=> 18-Carbamoyl-3,5,7,9,11,13,15,17-octaoxooctadecanoyl-[acp]. Malonamoyl-[acyl-carrier protein] + 8 Malonyl-CoA <=> 18-Carbamoyl-3,5,7,9,11,13,15,17-octaoxooctadecanoyl-[acp] + 8 CO2 + 8 CoA (R11516, EC 2.3.1.260). Catalysed by minimal PKS ketosynthase (KS/KS alpha): QRN89_14895; minimal PKS chain-length factor (CLF/KS beta): QRN89_14890; minimal PKS acyl carrier protein: QRN89_14885.
Step 7: 18-Carbamoyl-3,5,7,9,11,13,15,17-octaoxooctadecanoyl-[acp] <=> C-9 Reduced nonaketamide. 18-Carbamoyl-3,5,7,9,11,13,15,17-octaoxooctadecanoyl-[acp] + NADPH + H+ <=> C-9 Reduced nonaketamide + NADP+ (R06642, EC 1.1.1.-). Catalysed by ketoreductase: fabG.
Step 8: C-9 Reduced nonaketamide <=> Nonaketamide monocyclic intermediate. Reaction R09187. No gene is listed for this step.
Step 9: Nonaketamide monocyclic intermediate <=> Nonaketamide tricyclic intermediate (R09188). Catalysed by cyclase: QRN89_14825.
Step 10: From the substrate of step 6: Malonyl-CoA <=> 3,5,7,9,11,13,15,17,19-Nonaoxo-eicosanoyl-[acp]. 10 Malonyl-CoA + Acyl-carrier protein <=> 3,5,7,9,11,13,15,17,19-Nonaoxo-eicosanoyl-[acp] + 10 CO2 + 10 CoA (R06643, EC 2.3.1.235, 2.3.1.-). Catalysed by minimal PKS ketosynthase (KS/KS alpha): QRN89_14895; minimal PKS chain-length factor (CLF/KS beta): QRN89_14890; minimal PKS acyl carrier protein: QRN89_14885.
Step 11: 3,5,7,9,11,13,15,17,19-Nonaoxo-eicosanoyl-[acp] <=> 7,9,12-Decaketide intermediate 1. Reaction R09260. No gene is listed for this step.
Step 12: 7,9,12-Decaketide intermediate 1 <=> 7,9,12-Decaketide intermediate 2. 7,9,12-Decaketide intermediate 1 + NADPH + H+ <=> 7,9,12-Decaketide intermediate 2 + NADP+ (R09263, EC 1.1.1.-). Catalysed by ketoreductase: fabG.
Step 13: 7,9,12-Decaketide intermediate 2 <=> 7,9,12-Decaketide intermediate 3. Reaction R09266. No gene is listed for this step.
Step 14: 7,9,12-Decaketide intermediate 3 <=> Deoxynogalonate (R09325). Catalysed by cyclase: QRN89_14825.
Step 15: From the product of step 10: 3,5,7,9,11,13,15,17,19-Nonaoxo-eicosanoyl-[acp] <=> 7,12-Decaketide intermediate 1. 3,5,7,9,11,13,15,17,19-Nonaoxo-eicosanoyl-[acp] <=> 7,12-Decaketide intermediate 1 + H2O (R09268, EC 4.2.1.-). Catalysed by C7-C12 aromatase (ARO/CYC): QRN89_14750, QRN89_14755.
Step 16: 7,12-Decaketide intermediate 1 <=> Decaketide tricyclic intermediate (R09350). Catalysed by cyclase: QRN89_14825.
Step 17: From the product of step 10: 3,5,7,9,11,13,15,17,19-Nonaoxo-eicosanoyl-[acp] <=> 9,14-Decaketide intermediate 1. Reaction R09269. No gene is listed for this step.

[Reaction sequence 5]
Step 1: Pyruvate <=> (S)-2-Acetolactate. (S)-2-Acetolactate + CO2 <=> 2 Pyruvate (R00226, EC 2.2.1.6). Catalysed by acetolactate synthase I/II/III large subunit: QRN89_12310, QRN89_24640; acetolactate synthase I/III small subunit: ilvN (QRN89_24645).
Step 2: (S)-2-Acetolactate <=> 3-Hydroxy-3-methyl-2-oxobutanoic acid (R05071, EC 1.1.1.86). Catalysed by ketol-acid reductoisomerase: ilvC (QRN89_24650).
Step 3: 3-Hydroxy-3-methyl-2-oxobutanoic acid => (R)-2,3-Dihydroxy-3-methylbutanoate. (R)-2,3-Dihydroxy-3-methylbutanoate + NADP+ <=> 3-Hydroxy-3-methyl-2-oxobutanoic acid + NADPH + H+ (R04440, EC 1.1.1.86). Catalysed by ketol-acid reductoisomerase: ilvC.
  Alternative to steps 2-3: (S)-2-Acetolactate => (R)-2,3-Dihydroxy-3-methylbutanoate. (R)-2,3-Dihydroxy-3-methylbutanoate + NADP+ <=> (S)-2-Acetolactate + NADPH + H+ (R04439, EC 1.1.1.86). Catalysed by ketol-acid reductoisomerase: ilvC.
Step 4: (R)-2,3-Dihydroxy-3-methylbutanoate <=> 3-Methyl-2-oxobutanoic acid. (R)-2,3-Dihydroxy-3-methylbutanoate <=> 3-Methyl-2-oxobutanoic acid + H2O (R04441, EC 4.2.1.9). Catalysed by dihydroxy-acid dehydratase: ilvD (QRN89_19765).
Step 5: 3-Methyl-2-oxobutanoic acid <=> L-Valine. L-Valine + 2-Oxoglutarate <=> 3-Methyl-2-oxobutanoic acid + L-Glutamate (R01214, EC 2.6.1.42). Catalysed by branched-chain amino acid aminotransferase: QRN89_05770, QRN89_24715.
Step 6: New starting compound: 2-Oxobutanoate <=> (S)-2-Aceto-2-hydroxybutanoate. Pyruvate + 2-Oxobutanoate <=> (S)-2-Aceto-2-hydroxybutanoate + CO2 (R08648, EC 2.2.1.6). Catalysed by acetolactate synthase I/II/III large subunit: QRN89_12310, QRN89_24640; acetolactate synthase I/III small subunit: ilvN.
Step 7: (S)-2-Aceto-2-hydroxybutanoate <=> (R)-3-Hydroxy-3-methyl-2-oxopentanoate (R05069, EC 1.1.1.86). Catalysed by ketol-acid reductoisomerase: ilvC.
Step 8: (R)-3-Hydroxy-3-methyl-2-oxopentanoate => (R)-2,3-Dihydroxy-3-methylpentanoate. (R)-2,3-Dihydroxy-3-methylpentanoate + NADP+ <=> (R)-3-Hydroxy-3-methyl-2-oxopentanoate + NADPH + H+ (R05068, EC 1.1.1.86). Catalysed by ketol-acid reductoisomerase: ilvC.
Step 9: (R)-2,3-Dihydroxy-3-methylpentanoate <=> (S)-3-Methyl-2-oxopentanoic acid. (R)-2,3-Dihydroxy-3-methylpentanoate <=> (S)-3-Methyl-2-oxopentanoic acid + H2O (R05070, EC 4.2.1.9). Catalysed by dihydroxy-acid dehydratase: ilvD.
Step 10: (S)-3-Methyl-2-oxopentanoic acid <=> L-Isoleucine. L-Isoleucine + 2-Oxoglutarate <=> (S)-3-Methyl-2-oxopentanoic acid + L-Glutamate (R02199, EC 2.6.1.42). Catalysed by branched-chain amino acid aminotransferase: QRN89_05770, QRN89_24715.

[Reaction sequence 6]
Step 1: 5-Phospho-alpha-D-ribose 1-diphosphate + L-Glutamine <=> 5-Phosphoribosylamine. 5-Phosphoribosylamine + Diphosphate + L-Glutamate <=> L-Glutamine + 5-Phospho-alpha-D-ribose 1-diphosphate + H2O (R01072, EC 2.4.2.14). Catalysed by amidophosphoribosyltransferase: purF (QRN89_16770).
Step 2: 5-Phosphoribosylamine <=> 5'-Phosphoribosylglycinamide. ATP + 5-Phosphoribosylamine + Glycine <=> ADP + Orthophosphate + 5'-Phosphoribosylglycinamide (R04144, EC 6.3.4.13). Catalysed by phosphoribosylamine---glycine ligase: purD (QRN89_16870).
Step 3: 5'-Phosphoribosylglycinamide <=> 5'-Phosphoribosyl-N-formylglycinamide. 10-Formyltetrahydrofolate + 5'-Phosphoribosylglycinamide <=> Tetrahydrofolate + 5'-Phosphoribosyl-N-formylglycinamide (R04325, EC 2.1.2.2). Catalysed by phosphoribosylglycinamide formyltransferase 1: purN (QRN89_21250).
Step 4: 5'-Phosphoribosyl-N-formylglycinamide <=> 2-(Formamido)-N1-(5'-phosphoribosyl)acetamidine. ATP + 5'-Phosphoribosyl-N-formylglycinamide + L-Glutamine + H2O <=> ADP + Orthophosphate + 2-(Formamido)-N1-(5'-phosphoribosyl)acetamidine + L-Glutamate (R04463, EC 6.3.5.3). Catalysed by phosphoribosylformylglycinamidine synthase subunit PurS: purS (QRN89_16810); phosphoribosylformylglycinamidine synthase subunit PurQ / glutaminase: purQ (QRN89_16805); phosphoribosylformylglycinamidine synthase subunit PurL: purL (QRN89_16800).
Step 5: 2-(Formamido)-N1-(5'-phosphoribosyl)acetamidine <=> Aminoimidazole ribotide. ATP + 2-(Formamido)-N1-(5'-phosphoribosyl)acetamidine <=> ADP + Orthophosphate + Aminoimidazole ribotide (R04208, EC 6.3.3.1). Catalysed by phosphoribosylformylglycinamidine cyclo-ligase: purM (QRN89_16765).
Step 6: Aminoimidazole ribotide <=> 5-Carboxyamino-1-(5-phospho-D-ribosyl)imidazole. ATP + Aminoimidazole ribotide + HCO3- <=> ADP + Orthophosphate + 5-Carboxyamino-1-(5-phospho-D-ribosyl)imidazole (R07404, EC 6.3.4.18). Catalysed by 5-(carboxyamino)imidazole ribonucleotide synthase: QRN89_13795.
Step 7: 5-Carboxyamino-1-(5-phospho-D-ribosyl)imidazole <=> 1-(5-Phospho-D-ribosyl)-5-amino-4-imidazolecarboxylate (R07405, EC 5.4.99.18). Catalysed by 5-(carboxyamino)imidazole ribonucleotide mutase: purE (QRN89_13790).
Step 8: 1-(5-Phospho-D-ribosyl)-5-amino-4-imidazolecarboxylate <=> 1-(5'-Phosphoribosyl)-5-amino-4-(N-succinocarboxamide)-imidazole. ATP + 1-(5-Phospho-D-ribosyl)-5-amino-4-imidazolecarboxylate + L-Aspartate <=> ADP + Orthophosphate + 1-(5'-Phosphoribosyl)-5-amino-4-(N-succinocarboxamide)-imidazole (R04591, EC 6.3.2.6). Catalysed by phosphoribosylaminoimidazole-succinocarboxamide synthase: QRN89_16855.
Step 9: 1-(5'-Phosphoribosyl)-5-amino-4-(N-succinocarboxamide)-imidazole <=> 1-(5'-Phosphoribosyl)-5-amino-4-imidazolecarboxamide. 1-(5'-Phosphoribosyl)-5-amino-4-(N-succinocarboxamide)-imidazole <=> Fumarate + 1-(5'-Phosphoribosyl)-5-amino-4-imidazolecarboxamide (R04559, EC 4.3.2.2). Catalysed by adenylosuccinate lyase: purB (QRN89_04570).
Step 10: 1-(5'-Phosphoribosyl)-5-amino-4-imidazolecarboxamide <=> 1-(5'-Phosphoribosyl)-5-formamido-4-imidazolecarboxamide. 10-Formyltetrahydrofolate + 1-(5'-Phosphoribosyl)-5-amino-4-imidazolecarboxamide <=> Tetrahydrofolate + 1-(5'-Phosphoribosyl)-5-formamido-4-imidazolecarboxamide (R04560, EC 2.1.2.3). Catalysed by phosphoribosylaminoimidazolecarboxamide formyltransferase / IMP cyclohydrolase: purH (QRN89_21255).
Step 11: 1-(5'-Phosphoribosyl)-5-formamido-4-imidazolecarboxamide <=> IMP. IMP + H2O <=> 1-(5'-Phosphoribosyl)-5-formamido-4-imidazolecarboxamide (R01127, EC 3.5.4.10). Catalysed by phosphoribosylaminoimidazolecarboxamide formyltransferase / IMP cyclohydrolase: purH.

[Reaction sequence 7]
Step 1: alpha-D-Glucose <=> alpha-D-Glucose 6-phosphate. ATP + alpha-D-Glucose <=> ADP + alpha-D-Glucose 6-phosphate (R01786, EC 2.7.1.2). Catalysed by glucokinase: QRN89_04070, QRN89_08880, QRN89_15915, QRN89_28455, QRN89_35050. Alternatively: Polyphosphate + alpha-D-Glucose <=> Polyphosphate + alpha-D-Glucose 6-phosphate (R02189, EC 2.7.1.63). Catalysed by polyphosphate glucokinase: QRN89_22355.
Step 2: alpha-D-Glucose 6-phosphate <=> D-Fructose 6-phosphate. Reaction R13199 (pgi), as in step 9 of reaction sequence 3.
Step 3: D-Fructose 6-phosphate <=> D-Fructose 1,6-bisphosphate. ATP + D-Fructose 6-phosphate <=> ADP + D-Fructose 1,6-bisphosphate (R00756, EC 2.7.1.11). Catalysed by ATP-dependent phosphofructokinase / diphosphate-dependent phosphofructokinase: QRN89_04395, QRN89_08845, QRN89_24195.
Step 4: D-Fructose 1,6-bisphosphate <=> Glycerone phosphate + D-Glyceraldehyde 3-phosphate (R01068, EC 4.1.2.13). Catalysed by fructose-bisphosphate aldolase, class II: QRN89_02815, fbaA (QRN89_18770).
Step 5: Glycerone phosphate <=> D-Glyceraldehyde 3-phosphate. D-Glyceraldehyde 3-phosphate <=> Glycerone phosphate (R01015, EC 5.3.1.1). Catalysed by triosephosphate isomerase (TIM): tpiA (QRN89_07870).
Step 6: D-Glyceraldehyde 3-phosphate <=> 3-Phospho-D-glyceroyl phosphate. D-Glyceraldehyde 3-phosphate + Orthophosphate + NAD+ <=> 3-Phospho-D-glyceroyl phosphate + NADH + H+ (R01061, EC 1.2.1.12). Catalysed by glyceraldehyde 3-phosphate dehydrogenase (phosphorylating): gap (QRN89_07880), gap (QRN89_26300), QRN89_33345.
Step 7: 3-Phospho-D-glyceroyl phosphate <=> 3-Phospho-D-glycerate. ATP + 3-Phospho-D-glycerate <=> ADP + 3-Phospho-D-glyceroyl phosphate (R01512, EC 2.7.2.3). Catalysed by phosphoglycerate kinase: QRN89_07875.
Step 8: 3-Phospho-D-glycerate <=> 2-Phospho-D-glycerate. 2-Phospho-D-glycerate <=> 3-Phospho-D-glycerate (R01518, EC 5.4.2.11). Catalysed by 2,3-bisphosphoglycerate-dependent phosphoglycerate mutase: QRN89_16125.
Step 9: 2-Phospho-D-glycerate <=> Phosphoenolpyruvate. 2-Phospho-D-glycerate <=> Phosphoenolpyruvate + H2O (R00658, EC 4.2.1.11). Catalysed by enolase 1/2/3: eno (QRN89_14050).
Step 10: Phosphoenolpyruvate <=> Pyruvate. ATP + Pyruvate <=> ADP + Phosphoenolpyruvate (R00200, EC 2.7.1.40). Catalysed by pyruvate kinase: pyk (QRN89_08200), pyk (QRN89_24180).

[Reaction sequence 8]
Step 1: L-Glutamate <=> L-Glutamyl-tRNA(Glu). tRNA(Glu) + L-Glutamate + ATP <=> L-Glutamyl-tRNA(Glu) + Diphosphate + AMP (R05578, EC 6.1.1.17). Catalysed by glutamyl-tRNA synthetase: gltX (QRN89_24850).
Step 2: L-Glutamyl-tRNA(Glu) <=> (S)-4-Amino-5-oxopentanoate. L-Glutamyl-tRNA(Glu) + NADPH + H+ <=> (S)-4-Amino-5-oxopentanoate + tRNA(Glu) + NADP+ (R04109, EC 1.2.1.70). Catalysed by glutamyl-tRNA reductase: QRN89_19905.
Step 3: (S)-4-Amino-5-oxopentanoate <=> 5-Aminolevulinate. 5-Aminolevulinate <=> (S)-4-Amino-5-oxopentanoate (R02272, EC 5.4.3.8). Catalysed by glutamate-1-semialdehyde 2,1-aminomutase: hemL (QRN89_20060).
Step 4: 5-Aminolevulinate <=> Porphobilinogen. 2 5-Aminolevulinate <=> Porphobilinogen + 2 H2O (R00036, EC 4.2.1.24). Catalysed by porphobilinogen synthase: hemB (QRN89_19920).
Step 5: Porphobilinogen <=> Hydroxymethylbilane. 4 Porphobilinogen + H2O <=> Hydroxymethylbilane + 4 Ammonia (R00084, EC 2.5.1.61). Catalysed by hydroxymethylbilane synthase: hemC (QRN89_19910).
Step 6: Hydroxymethylbilane <=> Uroporphyrinogen III. Hydroxymethylbilane <=> Uroporphyrinogen III + H2O (R03165, EC 4.2.1.75). Catalysed by uroporphyrinogen-III synthase: QRN89_13315; uroporphyrinogen III methyltransferase / synthase: QRN89_19915.
Step 7: Uroporphyrinogen III <=> Coproporphyrinogen III. Uroporphyrinogen III <=> Coproporphyrinogen III + 4 CO2 (R03197, EC 4.1.1.37). Catalysed by uroporphyrinogen decarboxylase: hemE (QRN89_26810).
Step 8: Coproporphyrinogen III <=> Protoporphyrinogen IX. Coproporphyrinogen III + 2 S-Adenosyl-L-methionine <=> Protoporphyrinogen IX + 2 CO2 + 2 L-Methionine + 2 5'-Deoxyadenosine (R06895, EC 1.3.98.3). Catalysed by oxygen-independent coproporphyrinogen III oxidase: QRN89_31225.
Step 9: Protoporphyrinogen IX <=> Protoporphyrin. Protoporphyrinogen IX + 3 Oxygen <=> Protoporphyrin + 3 Hydrogen peroxide (R03222, EC 1.3.3.4). Catalysed by protoporphyrinogen/coproporphyrinogen III oxidase: hemG (QRN89_26825). Alternatively: Protoporphyrinogen IX + 3 Quinone <=> Protoporphyrin + 3 Hydroquinone (R09489, EC 1.3.5.3). Catalysed by menaquinone-dependent protoporphyrinogen oxidase: QRN89_01050.
Step 10: Protoporphyrin <=> Heme. Protoporphyrin + Fe2+ <=> Heme + 2 H+ (R00310, EC 4.98.1.1). Catalysed by protoporphyrin/coproporphyrin ferrochelatase: QRN89_26165.

[Reaction sequence 9]
Step 1: 5-Phospho-alpha-D-ribose 1-diphosphate <=> 1-(5-Phospho-D-ribosyl)-ATP. 1-(5-Phospho-D-ribosyl)-ATP + Diphosphate <=> ATP + 5-Phospho-alpha-D-ribose 1-diphosphate (R01071, EC 2.4.2.17). Catalysed by ATP phosphoribosyltransferase: hisG (QRN89_05260).
Step 2: 1-(5-Phospho-D-ribosyl)-ATP <=> Phosphoribosyl-AMP. 1-(5-Phospho-D-ribosyl)-ATP + H2O <=> Phosphoribosyl-AMP + Diphosphate (R04035, EC 3.6.1.31). Catalysed by phosphoribosyl-ATP pyrophosphohydrolase: QRN89_05265.
Step 3: Phosphoribosyl-AMP <=> 5-(5-Phospho-D-ribosylaminoformimino)-1-(5-phosphoribosyl)-imidazole-4-carboxamide. Phosphoribosyl-AMP + H2O <=> 5-(5-Phospho-D-ribosylaminoformimino)-1-(5-phosphoribosyl)-imidazole-4-carboxamide (R04037, EC 3.5.4.19). Catalysed by phosphoribosyl-AMP cyclohydrolase: hisI (QRN89_08440).

Name of this pathway: Metabolic pathways - Streptomyces chengbuensis
KEGG pathway sche01100
Class: Pathway map
